Glycerophospholipid metabolism in Lactobacillus taiwanensis
Subsystem of Lactobacillus taiwanensis strain 601y (Tjmoutinho/Lactobacillus), a genome-scale metabolic model of Lactobacillus taiwanensis. It holds 8 reactions and 7 genes.
The model file names no subsystems; reactions are grouped by the subsystem or pathway that their identifiers have in BiGG, VMH, KEGG or MetaCyc, so a group may be only a fragment of its pathway.

- H2O + Glycerophosphocholine => H+ + Glycerol-3-phosphate + Choline in the cytosol. sn-Glycero-3-phosphocholine glycerophosphohydrolase (EC 3.1.4.2, 3.1.4.46), encoded by 508451_._7_._peg_._1603 or 508451_._7_._peg_._2013.
- NADP + Glycerol-3-phosphate <=> NADPH + H+ + Glycerone-phosphate in the cytosol. sn-Glycerol-3-phosphate:NADP+ 2-oxidoreductase (EC 1.1.1.94), encoded by 508451_._7_._peg_._355 or 508451_._7_._peg_._355.
- NAD + Glycerol-3-phosphate <=> NADH + H+ + Glycerone-phosphate in the cytosol. sn-Glycerol-3-phosphate:NAD+ 2-oxidoreductase (EC 1.1.1.8, 1.1.1.94), encoded by 508451_._7_._peg_._355 or 508451_._7_._peg_._355.
- H2O + Glycerophosphoethanolamine <=> H+ + Glycerol-3-phosphate + Aminoethanol in the cytosol. sn-Glycero-3-phosphoethanolamine glycerophosphohydrolase (EC 3.1.4.2, 3.1.4.46), encoded by 508451_._7_._peg_._1603 or 508451_._7_._peg_._2013.
- CTP + Glycerol-3-phosphate <=> PPi + CDPglycerol in the cytosol. CTP:sn-glycerol-3-phosphate cytidylyltransferase (EC 2.7.7.39), encoded by 508451_._7_._peg_._1241.
- Aminoethanol <=> NH3 + Acetaldehyde in the cytosol. ethanolamine ammonia-lyase (acetaldehyde-forming) (EC 4.3.1.7), encoded by 508451_._7_._peg_._82.
- ATP + Choline <=> ADP + H+ + Phosphocholine in the cytosol. ATP:choline phosphotransferase (EC 2.7.1.32), encoded by 508451_._7_._peg_._490.
- CTP + Phosphoethanolamine <=> PPi + CDPethanolamine in the cytosol. CTP:ethanolamine-phosphate cytidylyltransferase (EC 2.7.7.14), encoded by 508451_._7_._peg_._44.